One subsystem of Peptostreptococcaceae_MAG_01_testmultiplegenomes (TheMEMOLab/SalmonMicrobialGenomeAtlas_SMGA), a genome-scale metabolic model of an organism or community that the file does not name: 5 reactions and 6 genes.
The model file names no subsystems; reactions are grouped by the subsystem or pathway that their identifiers have in BiGG, VMH, KEGG or MetaCyc, so a group may be only a fragment of its pathway.

- NAD+ + Myo-Inositol <=> H+ + NADH + 2-Inosose in the cytosol. myo Inositol NAD plus 2 oxidoreductase (EC 1.1.1.18), encoded by Peptostreptococcaceae_MAG_01__testmultiplegenomes.RAST.CDS.832 or Peptostreptococcaceae_MAG_01__testmultiplegenomes.RAST.CDS.832.
- D-Glucose 1-phosphate + DTTP => Diphosphate + DTDPglucose in the cytosol. dTTP alpha D glucose 1 phosphate thymidylyltransferase (EC 2.7.7.24), encoded by Peptostreptococcaceae_MAG_01__testmultiplegenomes.RAST.CDS.174 or Peptostreptococcaceae_MAG_01__testmultiplegenomes.RAST.CDS.175.
- DTDPglucose => H2O + DTDP-4-dehydro-6-deoxy-D-glucose in the cytosol. dTDPglucose 4 6 hydro lyase (EC 4.2.1.46), encoded by Peptostreptococcaceae_MAG_01__testmultiplegenomes.RAST.CDS.230 or Peptostreptococcaceae_MAG_01__testmultiplegenomes.RAST.CDS.1888.
- DTDP-4-dehydro-6-deoxy-D-glucose => DTDP-4-dehydro-6-deoxy-L-mannose in the cytosol. dTDP 4 dehydro 6 deoxy D glucose 3 5 epimerase (EC 5.1.3.13), encoded by unknown gene.
- NADP+ + DTDP-L-rhamnose <=> H+ + NADPH + DTDP-4-dehydro-6-deoxy-L-mannose in the cytosol. dTDP 6 deoxy L mannose NADP plus 4 oxidoreductase (EC 1.1.1.133), encoded by Peptostreptococcaceae_MAG_01__testmultiplegenomes.RAST.CDS.2165.

Genes: Peptostreptococcaceae_MAG_01__testmultiplegenomes.RAST.CDS.832, Peptostreptococcaceae_MAG_01__testmultiplegenomes.RAST.CDS.174, Peptostreptococcaceae_MAG_01__testmultiplegenomes.RAST.CDS.175, Peptostreptococcaceae_MAG_01__testmultiplegenomes.RAST.CDS.230, Peptostreptococcaceae_MAG_01__testmultiplegenomes.RAST.CDS.1888, Peptostreptococcaceae_MAG_01__testmultiplegenomes.RAST.CDS.2165

Subsystem: Streptomycin biosynthesis